# Methane metabolism - Enterobacteriaceae bacterium ENNIH2
KEGG pathway ebc00680
Organism: Enterobacteriaceae bacterium ENNIH2 (Prokaryotes > Bacteria > Enterobacteria > unclassified Enterobacteriaceae)
The steps and any description are KEGG's general ones. This genome's genes are matched to them by orthology.
Only part of this genome's gene assignments is listed here.
Class: Metabolism > Energy metabolism

Serine biosynthesis, glycerate-3P => serine (module M00020, complete in this genome)
1. 3-Phospho-D-glycerate => 3-Phosphonooxypyruvate. 3-Phospho-D-glycerate + NAD+ <=> 3-Phosphonooxypyruvate + NADH + H+ (R01513, EC 1.1.1.95). Catalysed by D-3-phosphoglycerate dehydrogenase / 2-oxoglutarate reductase: C2U52_09790, C2U52_13670.
2. 3-Phosphonooxypyruvate => O-Phospho-L-serine. O-Phospho-L-serine + 2-Oxoglutarate <=> 3-Phosphonooxypyruvate + L-Glutamate (R04173, EC 2.6.1.52). Catalysed by phosphoserine aminotransferase: C2U52_12500, C2U52_27550.
3. O-Phospho-L-serine => L-Serine. O-Phospho-L-serine + H2O <=> L-Serine + Orthophosphate (R00582, EC 3.1.3.3). Catalysed by phosphoserine phosphatase: serB (C2U52_03530).

Formaldehyde assimilation, serine pathway (module M00346, partly present)
1. Glycine => L-Serine. 5,10-Methylenetetrahydrofolate + Glycine + H2O <=> Tetrahydrofolate + L-Serine (R00945, EC 2.1.2.1). Catalysed by glycine hydroxymethyltransferase: C2U52_15790.
2. L-Serine => Hydroxypyruvate. Reaction R00588.
3. Hydroxypyruvate => D-Glycerate. D-Glycerate + NAD+ <=> Hydroxypyruvate + NADH + H+ (R01388, EC 1.1.1.29). Catalysed by glycerate dehydrogenase: C2U52_31145.
4. D-Glycerate => 2-Phospho-D-glycerate. Reaction R08572.
5. 2-Phospho-D-glycerate <=> Phosphoenolpyruvate. 2-Phospho-D-glycerate <=> Phosphoenolpyruvate + H2O (R00658, EC 4.2.1.11). Catalysed by enolase 1/2/3: C2U52_05390, C2U52_14330, C2U52_31135.
6. Phosphoenolpyruvate => Oxaloacetate. Orthophosphate + Oxaloacetate <=> H2O + Phosphoenolpyruvate + CO2 (R00345, EC 4.1.1.31). Catalysed by phosphoenolpyruvate carboxylase: C2U52_07435.
7. Oxaloacetate => (S)-Malate. (S)-Malate + NAD+ <=> Oxaloacetate + NADH + H+ (R00342, EC 1.1.1.37). Catalysed by malate dehydrogenase: C2U52_11105.
8. (S)-Malate => L-Malyl-CoA. Reaction R01256.
9. L-Malyl-CoA => Glyoxylate. Reaction R00473.
10. Glyoxylate => Glycine. Reaction R00588.

Formaldehyde assimilation, xylulose monophosphate pathway (module M00344, partly present)
1. Formaldehyde => Glycerone. Reaction R01440.
2. Glycerone => Glycerone phosphate. Reaction R01011.
3. Glycerone phosphate <=> D-Fructose 1,6-bisphosphate. D-Fructose 1,6-bisphosphate <=> Glycerone phosphate + D-Glyceraldehyde 3-phosphate (R01068, EC 4.1.2.13). Catalysed by fructose-bisphosphate aldolase, class II: C2U52_05885, C2U52_07860, C2U52_08745, C2U52_08750, C2U52_13635; fructose-bisphosphate aldolase, class I: C2U52_18210.
4. D-Fructose 1,6-bisphosphate => D-Fructose 6-phosphate. D-Fructose 1,6-bisphosphate + H2O <=> D-Fructose 6-phosphate + Orthophosphate (R00762, EC 3.1.3.11). Catalysed by fructose-1,6-bisphosphatase II: glpX (C2U52_07615); fructose-1,6-bisphosphatase I: C2U52_04580.

Further reactions
Acetate <=> Acetyl phosphate. ATP + Acetate <=> ADP + Acetyl phosphate (R00315, EC 2.7.2.1). Catalysed by acetate kinase: C2U52_17430.
Acetyl phosphate <=> Acetyl-CoA. Acetyl-CoA + Orthophosphate <=> CoA + Acetyl phosphate (R00230, EC 2.3.1.8). Catalysed by phosphate acetyltransferase: C2U52_17425.
Acetate <=> Acetyl-CoA. ATP + Acetate + CoA <=> AMP + Diphosphate + Acetyl-CoA (R00235, EC 6.2.1.1). Catalysed by acetyl-CoA synthetase: acs (C2U52_05935).
(2R)-3-Sulfolactate => 3-Sulfopyruvate. (2R)-3-Sulfolactate + NAD+ <=> 3-Sulfopyruvate + NADH + H+ (R07136, EC 1.1.1.37). Catalysed by malate dehydrogenase: C2U52_11105.
D-Fructose 6-phosphate => D-Fructose 1,6-bisphosphate. ATP + D-Fructose 6-phosphate <=> ADP + D-Fructose 1,6-bisphosphate (R00756, EC 2.7.1.11). Catalysed by 6-phosphofructokinase 1: pfkA (C2U52_07665), C2U52_07875; 6-phosphofructokinase 2: C2U52_20805.
L-Serine => 5,10-Methylenetetrahydromethanopterin. L-Serine + 5,6,7,8-Tetrahydromethanopterin <=> 5,10-Methylenetetrahydromethanopterin + Glycine + H2O (R09099, EC 2.1.2.1). Catalysed by glycine hydroxymethyltransferase: C2U52_15790.
2-Phospho-D-glycerate <=> 3-Phospho-D-glycerate (R01518, EC 5.4.2.11, 5.4.2.12). Catalysed by 2,3-bisphosphoglycerate-dependent phosphoglycerate mutase: gpmA (C2U52_05365), C2U52_28495; 2,3-bisphosphoglycerate-independent phosphoglycerate mutase: C2U52_08965; 2,3-bisphosphoglycerate-dependent phosphoglycerate mutase: C2U52_03495.
Formate => CO2. Formate + NAD+ <=> H+ + CO2 + NADH (R00519, EC 1.17.1.9). Catalysed by formate dehydrogenase major subunit: C2U52_07905, fdnG (C2U52_07910), C2U52_24785; formate dehydrogenase iron-sulfur subunit: fdxH (C2U52_07915); formate dehydrogenase subunit gamma: C2U52_07920.
CO2 => Formate. CO2 + Hydrogen <=> Formate (R12754, EC 1.17.98.5). Catalysed by formate dehydrogenase (hydrogenase) / hydrogen-dependent carbon dioxide reductase: C2U52_05900, C2U52_14665.
Pyruvate => Phosphoenolpyruvate. ATP + Pyruvate + H2O <=> AMP + Phosphoenolpyruvate + Orthophosphate (R00199, EC 2.7.9.2). Catalysed by pyruvate, water dikinase: C2U52_20910.
S-(Hydroxymethyl)glutathione => S-Formylglutathione. S-(Hydroxymethyl)glutathione + NAD+ <=> S-Formylglutathione + NADH + H+ (R06983, EC 1.1.1.284). Catalysed by S-(hydroxymethyl)glutathione dehydrogenase / alcohol dehydrogenase: C2U52_23650.
S-Formylglutathione => Formate. S-Formylglutathione + H2O <=> Formate + Glutathione (R00527, EC 3.1.2.12). Catalysed by S-formylglutathione hydrolase: fghA (C2U52_17950).

Modules complete in this genome
Serine biosynthesis, glycerate-3P => serine (M00020)
